# 2-Oxocarboxylic acid metabolism - Methylobacterium indicum
KEGG pathway mind01210
Organism: Methylobacterium indicum (Prokaryotes > Bacteria > Alphaproteobacteria > Methylobacterium)
The steps and any description are KEGG's general ones. This genome's genes are matched to them by orthology.
Class: Pathway map

Valine/isoleucine biosynthesis, pyruvate => valine / 2-oxobutanoate => isoleucine (module M00019, complete in this genome):
1. Pyruvate => (S)-2-Acetolactate. (S)-2-Acetolactate + CO2 <=> 2 Pyruvate (R00226, EC 2.2.1.6). Catalysed by acetolactate synthase I/II/III large subunit: mvi_12030, mvi_37840, ilvG (mvi_38490); acetolactate synthase I/III small subunit: ilvH (mvi_12040).
2. (S)-2-Acetolactate <=> 3-Hydroxy-3-methyl-2-oxobutanoic acid (R05071, EC 1.1.1.86). Catalysed by ketol-acid reductoisomerase: ilvC (mvi_11880).
3. 3-Hydroxy-3-methyl-2-oxobutanoic acid => (R)-2,3-Dihydroxy-3-methylbutanoate. (R)-2,3-Dihydroxy-3-methylbutanoate + NADP+ <=> 3-Hydroxy-3-methyl-2-oxobutanoic acid + NADPH + H+ (R04440, EC 1.1.1.86). Catalysed by ketol-acid reductoisomerase: ilvC.
Alternative to steps 2-3: (S)-2-Acetolactate => (R)-2,3-Dihydroxy-3-methylbutanoate. (R)-2,3-Dihydroxy-3-methylbutanoate + NADP+ <=> (S)-2-Acetolactate + NADPH + H+ (R04439, EC 1.1.1.86). Catalysed by ketol-acid reductoisomerase: ilvC.
4. (R)-2,3-Dihydroxy-3-methylbutanoate => 3-Methyl-2-oxobutanoic acid. (R)-2,3-Dihydroxy-3-methylbutanoate <=> 3-Methyl-2-oxobutanoic acid + H2O (R04441, EC 4.2.1.9). Catalysed by dihydroxy-acid dehydratase: ilvD1 (mvi_35880), ilvD_2 (mvi_36010), ilvD2 (mvi_60330).
5. 3-Methyl-2-oxobutanoic acid <=> L-Valine. L-Valine + 2-Oxoglutarate <=> 3-Methyl-2-oxobutanoic acid + L-Glutamate (R01214, EC 2.6.1.42). Catalysed by branched-chain amino acid aminotransferase: mvi_03360, ilvE (mvi_17450), ilvE2 (mvi_53400).
6. New starting compound: 2-Oxobutanoate => (S)-2-Aceto-2-hydroxybutanoate. Pyruvate + 2-Oxobutanoate <=> (S)-2-Aceto-2-hydroxybutanoate + CO2 (R08648, EC 2.2.1.6). Catalysed by acetolactate synthase I/II/III large subunit: mvi_12030, mvi_37840, ilvG; acetolactate synthase I/III small subunit: ilvH.
7. (S)-2-Aceto-2-hydroxybutanoate <=> (R)-3-Hydroxy-3-methyl-2-oxopentanoate (R05069, EC 1.1.1.86). Catalysed by ketol-acid reductoisomerase: ilvC.
8. (R)-3-Hydroxy-3-methyl-2-oxopentanoate => (R)-2,3-Dihydroxy-3-methylpentanoate. (R)-2,3-Dihydroxy-3-methylpentanoate + NADP+ <=> (R)-3-Hydroxy-3-methyl-2-oxopentanoate + NADPH + H+ (R05068, EC 1.1.1.86). Catalysed by ketol-acid reductoisomerase: ilvC.
9. (R)-2,3-Dihydroxy-3-methylpentanoate => (S)-3-Methyl-2-oxopentanoic acid. (R)-2,3-Dihydroxy-3-methylpentanoate <=> (S)-3-Methyl-2-oxopentanoic acid + H2O (R05070, EC 4.2.1.9). Catalysed by dihydroxy-acid dehydratase: ilvD1, ilvD_2, ilvD2.
10. (S)-3-Methyl-2-oxopentanoic acid <=> L-Isoleucine. L-Isoleucine + 2-Oxoglutarate <=> (S)-3-Methyl-2-oxopentanoic acid + L-Glutamate (R02199, EC 2.6.1.42). Catalysed by branched-chain amino acid aminotransferase: mvi_03360, ilvE, ilvE2.

Citrate cycle, first carbon oxidation, oxaloacetate => 2-oxoglutarate (module M00010, complete in this genome):
1. Oxaloacetate + Acetyl-CoA => Citrate. Citrate + CoA <=> Acetyl-CoA + H2O + Oxaloacetate (R00351, EC 2.3.3.1). Catalysed by citrate synthase: mvi_35510, mvi_48640.
2. Citrate => Isocitrate. Citrate <=> cis-Aconitate + H2O (R01325, EC 4.2.1.3). Catalysed by aconitate hydratase: mvi_46250. Then: Isocitrate <=> cis-Aconitate + H2O (R01900, EC 4.2.1.3). Catalysed by aconitate hydratase: mvi_46250. Alternatively: Citrate <=> Isocitrate (R01324, EC 4.2.1.3). Catalysed by aconitate hydratase: mvi_46250.
3. Isocitrate => 2-Oxoglutarate. Isocitrate + NADP+ <=> Oxalosuccinate + NADPH + H+ (R01899, EC 1.1.1.42). Catalysed by isocitrate dehydrogenase: icdA (mvi_37120). Then: Oxalosuccinate <=> 2-Oxoglutarate + CO2 (R00268, EC 1.1.1.42). Catalysed by isocitrate dehydrogenase: icdA. Alternatively: Isocitrate + NADP+ <=> 2-Oxoglutarate + CO2 + NADPH + H+ (R00267, EC 1.1.1.42). Catalysed by isocitrate dehydrogenase: icdA.

Ornithine biosynthesis, glutamate => ornithine (module M00028, complete in this genome):
1. L-Glutamate => N-Acetyl-L-glutamate. Acetyl-CoA + L-Glutamate <=> CoA + N-Acetyl-L-glutamate (R00259, EC 2.3.1.1). Catalysed by glutamate N-acetyltransferase / amino-acid N-acetyltransferase: argJ (mvi_10140).
2. N-Acetyl-L-glutamate => N-Acetyl-L-glutamate 5-phosphate. ATP + N-Acetyl-L-glutamate <=> ADP + N-Acetyl-L-glutamate 5-phosphate (R02649, EC 2.7.2.8). Catalysed by acetylglutamate kinase: argB (mvi_44760).
3. N-Acetyl-L-glutamate 5-phosphate => N-Acetyl-L-glutamate 5-semialdehyde. N-Acetyl-L-glutamate 5-semialdehyde + Orthophosphate + NADP+ <=> N-Acetyl-L-glutamate 5-phosphate + NADPH + H+ (R03443, EC 1.2.1.38). Catalysed by N-acetyl-gamma-glutamyl-phosphate reductase: argC (mvi_24240), mvi_60320.
4. N-Acetyl-L-glutamate 5-semialdehyde => N-Acetylornithine. N-Acetylornithine + 2-Oxoglutarate <=> N-Acetyl-L-glutamate 5-semialdehyde + L-Glutamate (R02283, EC 2.6.1.11). Catalysed by acetylornithine/N-succinyldiaminopimelate aminotransferase: argD (mvi_32970).
5. N-Acetylornithine => L-Ornithine. N-Acetylornithine + H2O <=> Acetate + L-Ornithine (R00669, EC 3.5.1.16). Catalysed by acetylornithine deacetylase: mvi_05640, mvi_07570, mvi_32930, mvi_38040. Alternatively: N-Acetylornithine + L-Glutamate <=> L-Ornithine + N-Acetyl-L-glutamate (R02282, EC 2.3.1.35). Catalysed by glutamate N-acetyltransferase / amino-acid N-acetyltransferase: argJ.

Leucine biosynthesis, 2-oxoisovalerate => 2-oxoisocaproate (module M00432, complete in this genome):
1. 3-Methyl-2-oxobutanoic acid + Acetyl-CoA => alpha-Isopropylmalate. alpha-Isopropylmalate + CoA <=> Acetyl-CoA + 3-Methyl-2-oxobutanoic acid + H2O (R01213, EC 2.3.3.13). Catalysed by 2-isopropylmalate synthase: leuA (mvi_06570).
2. alpha-Isopropylmalate => (2R,3S)-3-Isopropylmalate. alpha-Isopropylmalate <=> 2-Isopropylmaleate + H2O (R03968, EC 4.2.1.33). Catalysed by 3-isopropylmalate/(R)-2-methylmalate dehydratase large subunit: leuC_1 (mvi_17910), leuC1 (mvi_23410), leuC_2 (mvi_41390); 3-isopropylmalate/(R)-2-methylmalate dehydratase small subunit: leuD_1 (mvi_23400), leuD_2 (mvi_41380), leuD_3 (mvi_52680). Then: (2R,3S)-3-Isopropylmalate <=> 2-Isopropylmaleate + H2O (R04001, EC 4.2.1.33). Catalysed by 3-isopropylmalate/(R)-2-methylmalate dehydratase large subunit: leuC_1, leuC1, leuC_2; 3-isopropylmalate/(R)-2-methylmalate dehydratase small subunit: leuD_1, leuD_2, leuD_3.
3. (2R,3S)-3-Isopropylmalate => 4-Methyl-2-oxopentanoate. (2R,3S)-3-Isopropylmalate + NAD+ <=> (2S)-2-Isopropyl-3-oxosuccinate + NADH + H+ (R04426, EC 1.1.1.85). Catalysed by 3-isopropylmalate dehydrogenase: leuB2 (mvi_02700), leuB (mvi_24210). Then: 4-Methyl-2-oxopentanoate + CO2 <=> (2S)-2-Isopropyl-3-oxosuccinate (R01652). Non-enzymatic.

Isoleucine biosynthesis, pyruvate => 2-oxobutanoate (module M00535, partly present):
1. Pyruvate => (R)-2-Methylmalate. Reaction R07399. No gene is listed for this step.
2. (R)-2-Methylmalate => 2-Methylmaleate. (R)-2-Methylmalate <=> 2-Methylmaleate + H2O (R03896, EC 4.2.1.35). Catalysed by 3-isopropylmalate/(R)-2-methylmalate dehydratase large subunit: leuC_1, leuC1, leuC_2; 3-isopropylmalate/(R)-2-methylmalate dehydratase small subunit: leuD_1, leuD_2, leuD_3.
3. 2-Methylmaleate => D-erythro-3-Methylmalate. 2-Methylmaleate + H2O <=> D-erythro-3-Methylmalate (R03898, EC 4.2.1.35). Catalysed by 3-isopropylmalate/(R)-2-methylmalate dehydratase large subunit: leuC_1, leuC1, leuC_2; 3-isopropylmalate/(R)-2-methylmalate dehydratase small subunit: leuD_1, leuD_2, leuD_3.
4. D-erythro-3-Methylmalate => 2-Oxobutanoate. 2-Oxobutanoate + CO2 + NADH + H+ <=> D-erythro-3-Methylmalate + NAD+ (R00994, EC 1.1.1.85). Catalysed by 3-isopropylmalate dehydrogenase: leuB2, leuB.

Further reactions:
L-Aspartate => 4-Phospho-L-aspartate. ATP + L-Aspartate <=> ADP + 4-Phospho-L-aspartate (R00480, EC 2.7.2.4). Catalysed by aspartate kinase: lysC (mvi_51200).
4-Phospho-L-aspartate => L-Aspartate 4-semialdehyde. L-Aspartate 4-semialdehyde + Orthophosphate + NADP+ <=> 4-Phospho-L-aspartate + NADPH + H+ (R02291, EC 1.2.1.11). Catalysed by aspartate-semialdehyde dehydrogenase: asd (mvi_02740).
Links 2-Oxoglutarate + L-Phenylalanine and L-Glutamate + Phenylpyruvate. L-Phenylalanine + 2-Oxoglutarate <=> Phenylpyruvate + L-Glutamate (R00694, EC 2.6.1.1). Catalysed by aspartate aminotransferase: aatA (mvi_31240).
Links 2-Oxoglutarate + L-Tyrosine and L-Glutamate + 3-(4-Hydroxyphenyl)pyruvate. L-Tyrosine + 2-Oxoglutarate <=> 3-(4-Hydroxyphenyl)pyruvate + L-Glutamate (R00734, EC 2.6.1.1). Catalysed by aspartate aminotransferase: aatA.
2-Oxoglutarate => Succinyl-CoA. 2-Oxoglutarate + CoA + NAD+ <=> Succinyl-CoA + CO2 + NADH + H+ (R08549, EC 1.2.1.105). Catalysed by 2-oxoglutarate dehydrogenase E1 component: sucA (mvi_17100); dihydrolipoyl dehydrogenase: mvi_02200, lpdA_1 (mvi_04980), lpdA_2 (mvi_17130), mvi_27960, mvi_34140; 2-oxoglutarate dehydrogenase E2 component (dihydrolipoamide succinyltransferase): sucB (mvi_17110).
2-Oxoadipate => Glutaryl-CoA. 2-Oxoadipate + CoA + NAD+ <=> Glutaryl-CoA + CO2 + NADH + H+ (R01933, EC 1.2.1.-). Catalysed by dihydrolipoyl dehydrogenase: mvi_02200, lpdA_1, lpdA_2, mvi_27960, mvi_34140; 2-oxoglutarate dehydrogenase E2 component (dihydrolipoamide succinyltransferase): sucB.
Pyruvate => Acetyl-CoA. Pyruvate + CoA + NAD+ <=> Acetyl-CoA + CO2 + NADH + H+ (R00209, EC 1.2.1.104). Catalysed by pyruvate dehydrogenase E1 component subunit alpha: pdhA_2 (mvi_27900); pyruvate dehydrogenase E1 component subunit beta: mvi_27910; pyruvate dehydrogenase E1 component: pdhA_1 (mvi_05000), aceE (mvi_14690); dihydrolipoyl dehydrogenase: mvi_02200, lpdA_1, lpdA_2, mvi_27960, mvi_34140; pyruvate dehydrogenase E2 component (dihydrolipoyllysine-residue acetyltransferase): pdhB_1 (mvi_04990), pdhB_2 (mvi_13590), pdhC (mvi_27940).
3-Methyl-2-oxobutanoic acid => 2-Methylpropanoyl-CoA. 3-Methyl-2-oxobutanoic acid + CoA + NAD+ <=> 2-Methylpropanoyl-CoA + CO2 + NADH + H+ (R01210, EC 1.2.1.25). Catalysed by 2-oxoisovalerate dehydrogenase E1 component subunit alpha: bkdA1 (mvi_02170); 2-oxoisovalerate dehydrogenase E1 component subunit beta: mvi_02180; dihydrolipoyl dehydrogenase: mvi_02200, lpdA_1, lpdA_2, mvi_27960, mvi_34140; 2-oxoisovalerate dehydrogenase E2 component (dihydrolipoyl transacylase): mvi_02190.
2-Oxobutanoate <=> (S)-2-Aminobutanoate. (S)-2-Aminobutanoate + 2-Oxoglutarate <=> 2-Oxobutanoate + L-Glutamate (R10991, EC 2.6.1.42). Catalysed by branched-chain amino acid aminotransferase: mvi_03360, ilvE, ilvE2.
(S)-3-Methyl-2-oxopentanoic acid => (S)-2-Methylbutanoyl-CoA. (S)-3-Methyl-2-oxopentanoic acid + CoA + NAD+ <=> (S)-2-Methylbutanoyl-CoA + CO2 + NADH + H+ (R03171, EC 1.2.1.25). Catalysed by 2-oxoisovalerate dehydrogenase E1 component subunit alpha: bkdA1; 2-oxoisovalerate dehydrogenase E1 component subunit beta: mvi_02180; dihydrolipoyl dehydrogenase: mvi_02200, lpdA_1, lpdA_2, mvi_27960, mvi_34140; 2-oxoisovalerate dehydrogenase E2 component (dihydrolipoyl transacylase): mvi_02190.
Oxaloacetate <=> L-Aspartate. L-Aspartate + 2-Oxoglutarate <=> Oxaloacetate + L-Glutamate (R00355, EC 2.6.1.1). Catalysed by aspartate aminotransferase: aatA.
alpha-Isopropylmalate => (2R,3S)-3-Isopropylmalate. (2R,3S)-3-Isopropylmalate <=> alpha-Isopropylmalate (R10170, EC 4.2.1.33). Catalysed by 3-isopropylmalate/(R)-2-methylmalate dehydratase large subunit: leuC_1, leuC1, leuC_2; 3-isopropylmalate/(R)-2-methylmalate dehydratase small subunit: leuD_1, leuD_2, leuD_3.
(2R,3S)-3-Isopropylmalate => 4-Methyl-2-oxopentanoate. (2R,3S)-3-Isopropylmalate + NAD+ <=> 4-Methyl-2-oxopentanoate + CO2 + NADH + H+ (R10052, EC 1.1.1.85). Catalysed by 3-isopropylmalate dehydrogenase: leuB2, leuB.
4-Methyl-2-oxopentanoate <=> L-Leucine. L-Leucine + 2-Oxoglutarate <=> 4-Methyl-2-oxopentanoate + L-Glutamate (R01090, EC 2.6.1.42). Catalysed by branched-chain amino acid aminotransferase: mvi_03360, ilvE, ilvE2.
4-Methyl-2-oxopentanoate => 3-Methylbutanoyl-CoA. 4-Methyl-2-oxopentanoate + CoA + NAD+ <=> 3-Methylbutanoyl-CoA + CO2 + NADH + H+ (R01651, EC 1.2.1.25). Catalysed by 2-oxoisovalerate dehydrogenase E1 component subunit alpha: bkdA1; 2-oxoisovalerate dehydrogenase E1 component subunit beta: mvi_02180; dihydrolipoyl dehydrogenase: mvi_02200, lpdA_1, lpdA_2, mvi_27960, mvi_34140; 2-oxoisovalerate dehydrogenase E2 component (dihydrolipoyl transacylase): mvi_02190.
L-Alanine <=> Pyruvate. L-Alanine + Glyoxylate <=> Pyruvate + Glycine (R00369, EC 2.6.1.44). Catalysed by alanine-glyoxylate transaminase / serine-glyoxylate transaminase / serine-pyruvate transaminase: mvi_28930.
2-(2'-Methylthio)ethylmalic acid <=> 3-(2'-Methylthio)ethylmalic acid (R08620, EC 4.2.1.170). Catalysed by 3-isopropylmalate/(R)-2-methylmalate dehydratase large subunit: leuC_1, leuC1, leuC_2.
Links 2-Oxo-5-methylthiopentanoic acid and Homomethionine. 2-Oxo-5-methylthiopentanoic acid + L-Amino acid <=> Homomethionine + 2-Oxo acid (R08622, EC 2.6.1.-). Catalysed by branched-chain amino acid aminotransferase: mvi_03360, ilvE, ilvE2.
2-(3'-Methylthio)propylmalic acid <=> 3-(3'-Methylthio)propylmalic acid (R08624, EC 4.2.1.170). Catalysed by 3-isopropylmalate/(R)-2-methylmalate dehydratase large subunit: leuC_1, leuC1, leuC_2.
Links 2-Oxo-6-methylthiohexanoic acid and Dihomomethionine. 2-Oxo-6-methylthiohexanoic acid + L-Amino acid <=> Dihomomethionine + 2-Oxo acid (R08626, EC 2.6.1.-). Catalysed by branched-chain amino acid aminotransferase: mvi_03360, ilvE, ilvE2.
2-(4'-Methylthio)butylmalic acid <=> 3-(4'-Methylthio)butylmalic acid (R08628, EC 4.2.1.170). Catalysed by 3-isopropylmalate/(R)-2-methylmalate dehydratase large subunit: leuC_1, leuC1, leuC_2.
2-(5'-Methylthio)pentylmalic acid <=> 3-(5'-Methylthio)pentylmalic acid (R08634, EC 4.2.1.170). Catalysed by 3-isopropylmalate/(R)-2-methylmalate dehydratase large subunit: leuC_1, leuC1, leuC_2.
2-(6'-Methylthio)hexylmalic acid <=> 3-(6'-Methylthio)hexylmalic acid (R08641, EC 4.2.1.170). Catalysed by 3-isopropylmalate/(R)-2-methylmalate dehydratase large subunit: leuC_1, leuC1, leuC_2.
2-(7'-Methylthio)heptylmalic acid <=> 3-(7'-Methylthio)heptylmalic acid (R08645, EC 4.2.1.170). Catalysed by 3-isopropylmalate/(R)-2-methylmalate dehydratase large subunit: leuC_1, leuC1, leuC_2.

Modules complete in this genome:
Valine/isoleucine biosynthesis, pyruvate => valine / 2-oxobutanoate => isoleucine (M00019)
Ornithine biosynthesis, glutamate => ornithine (M00028)
Citrate cycle, first carbon oxidation, oxaloacetate => 2-oxoglutarate (M00010)
Citrate cycle, second carbon oxidation, 2-oxoglutarate => oxaloacetate (M00011)
Leucine biosynthesis, 2-oxoisovalerate => 2-oxoisocaproate (M00432)
Pyruvate oxidation, pyruvate => acetyl-CoA (M00307)
